S-methyl-5-thio-alpha-D-ribose 1-phosphate degradation III in an organism or community that the file does not name
Subsystem of azospira_genomic (mishakula-group/community_sampling), a genome-scale metabolic model of an organism or community that the file does not name. It holds 6 reactions and 9 genes.
The model file names no subsystems; reactions are grouped by the subsystem or pathway that their identifiers have in BiGG, VMH, KEGG or MetaCyc, so a group may be only a fragment of its pathway.

- MTTL0 [oryzae_c] + O-Acetyl-L-homoserine0 [oryzae_c] + 0.01 oryzae_AHSERL_oryzae_c upper bound [fraction_reaction] -> H+0 [oryzae_c] + L-Methionine0 [oryzae_c] + Acetate0 [oryzae_c]. O-acetyl-L-homoserine:methanethiol 3-amino-3-carboxypropyltransferase (EC 2.5.1.49), encoded by oryzae_NC_016616_1_2159403_2158144 or oryzae_NC_016616_1_2389792_2388530 or oryzae_NC_016616_1_3231349_3232611 or oryzae_NC_016616_1_3419943_3418756.
- O-Acetyl-L-homoserine0 [oryzae_c] + H2S0 [oryzae_c] + 0.01 oryzae_AHHST_oryzae_c upper bound [fraction_reaction] -> Acetate0 [oryzae_c] + Homocysteine0 [oryzae_c]. O-acetyl-L-homoserine:hydrogen sulfide S-(3-amino-3-carboxypropyl)transferase (EC 2.5.1.49), encoded by oryzae_NC_016616_1_2159403_2158144 or oryzae_NC_016616_1_2389792_2388530 or oryzae_NC_016616_1_3231349_3232611 or oryzae_NC_016616_1_3419943_3418756.
- methylthioribose-1-phosphate0 [oryzae_c] + 0.01 oryzae_MTRI_oryzae_c upper bound [fraction_reaction] <-> methylthioribulose-1-phosphate0 [oryzae_c] + 0.01 oryzae_MTRI_oryzae_c lower bound [fraction_reaction]. 5-Methylthio-5-deoxy-D-ribose-1-phosphate ketol-isomerase (EC 5.3.1.23), encoded by oryzae_NC_016616_1_3621488_3622558.
- H2S2O30 [oryzae_c] + O-Acetyl-L-serine0 [oryzae_c] + trdrd0 [oryzae_c] + 0.01 oryzae_AHSERL4_oryzae_c upper bound [fraction_reaction] -> H+0 [oryzae_c] + Acetate0 [oryzae_c] + L-Cysteine0 [oryzae_c] + Sulfite0 [oryzae_c] + trdox0 [oryzae_c]. O3-acetyl-L-serine:thiosulfate 2-amino-2-carboxyethyltransferase (reducing, L-cysteine-forming) (EC 2.5.1.47), encoded by oryzae_NC_016616_1_2065895_2066398 or oryzae_NC_016616_1_2159403_2158144 or oryzae_NC_016616_1_2389792_2388530 or oryzae_NC_016616_1_2672765_2673703 or oryzae_NC_016616_1_3231349_3232611 or oryzae_NC_016616_1_3419943_3418756 or oryzae_NC_016616_1_3443001_3443924.
- 5-Deoxyribose-1-phosphate0 [oryzae_c] + 0.01 oryzae_rxn39251_oryzae_c0_oryzae_c upper bound [fraction_reaction] <-> 5-deoxy-D-ribulose-1-phosphate0 [oryzae_c] + 0.01 oryzae_rxn39251_oryzae_c0_oryzae_c lower bound [fraction_reaction]. S-methyl-5-thioribose-1-phosphate isomerase (EC 5.3.1.23), encoded by oryzae_NC_016616_1_3621488_3622558.
- 5-deoxy-D-ribulose-1-phosphate0 [oryzae_c] + 0.01 oryzae_rxn39252_oryzae_c0_oryzae_c upper bound [fraction_reaction] <-> Acetaldehyde0 [oryzae_c] + Glycerone-phosphate0 [oryzae_c] + 0.01 oryzae_rxn39252_oryzae_c0_oryzae_c lower bound [fraction_reaction]. 5-deoxyribulose-1-phosphate aldolase (EC 4.1.2.62), encoded by oryzae_NC_016616_1_3622584_3623216.

Genes: oryzae_NC_016616_1_2159403_2158144, oryzae_NC_016616_1_2389792_2388530, oryzae_NC_016616_1_3231349_3232611, oryzae_NC_016616_1_3419943_3418756, oryzae_NC_016616_1_3621488_3622558, oryzae_NC_016616_1_2065895_2066398, oryzae_NC_016616_1_2672765_2673703, oryzae_NC_016616_1_3443001_3443924, oryzae_NC_016616_1_3622584_3623216